Lipopolysaccharide biosynthesis - Rickettsia rickettsii Colombia
KEGG pathway rrc00540
Organism: Rickettsia rickettsii Colombia (Prokaryotes > Bacteria > Alphaproteobacteria > Rickettsia)
Derived from the reference map by orthology, which does not show that the pathway is active here.
Class: Metabolism > Glycan biosynthesis and metabolism

## KDO2-lipid A biosynthesis, Raetz pathway, LpxL-LpxM type (module M00060, partly present)
Step 1: UDP-N-acetyl-alpha-D-glucosamine => UDP-3-O-(3-hydroxytetradecanoyl)-N-acetylglucosamine. (3R)-3-Hydroxytetradecanoyl-[acyl-carrier protein] + UDP-N-acetyl-alpha-D-glucosamine <=> Acyl-carrier protein + UDP-3-O-(3-hydroxytetradecanoyl)-N-acetylglucosamine (R04567, EC 2.3.1.129). Catalysed by UDP-N-acetylglucosamine acyltransferase: RPL_00035.
Step 2: UDP-3-O-(3-hydroxytetradecanoyl)-N-acetylglucosamine => UDP-3-O-(3-hydroxytetradecanoyl)-D-glucosamine. UDP-3-O-(3-hydroxytetradecanoyl)-N-acetylglucosamine + H2O <=> UDP-3-O-(3-hydroxytetradecanoyl)-D-glucosamine + Acetate (R04587, EC 3.5.1.108). Catalysed by UDP-3-O-[3-hydroxymyristoyl] N-acetylglucosamine deacetylase: lpxC (RPL_01910).
Step 3: UDP-3-O-(3-hydroxytetradecanoyl)-D-glucosamine => UDP-2,3-bis(3-hydroxytetradecanoyl)glucosamine. UDP-3-O-(3-hydroxytetradecanoyl)-D-glucosamine + (3R)-3-Hydroxytetradecanoyl-[acyl-carrier protein] <=> UDP-2,3-bis(3-hydroxytetradecanoyl)glucosamine + Acyl-carrier protein (R04550, EC 2.3.1.191). Catalysed by UDP-3-O-[3-hydroxymyristoyl] glucosamine N-acyltransferase: lpxD (RPL_00045).
Step 4: UDP-2,3-bis(3-hydroxytetradecanoyl)glucosamine => Lipid X. UDP-2,3-bis(3-hydroxytetradecanoyl)glucosamine + H2O <=> UMP + Lipid X (R04549, EC 3.6.1.54). Catalysed by UDP-2,3-diacylglucosamine hydrolase: RPL_06200.
Step 5: UDP-2,3-bis(3-hydroxytetradecanoyl)glucosamine + Lipid X => Lipid A disaccharide. UDP-2,3-bis(3-hydroxytetradecanoyl)glucosamine + Lipid X <=> UDP + Lipid A disaccharide (R04606, EC 2.4.1.182). Catalysed by lipid-A-disaccharide synthase: lpxB (RPL_02470).
Step 6: Lipid A disaccharide => 2,3,2'3'-Tetrakis(3-hydroxytetradecanoyl)-D-glucosaminyl-1,6-beta-D-glucosamine 1,4'-bisphosphate. ATP + Lipid A disaccharide <=> ADP + 2,3,2'3'-Tetrakis(3-hydroxytetradecanoyl)-D-glucosaminyl-1,6-beta-D-glucosamine 1,4'-bisphosphate (R04657, EC 2.7.1.130). Catalysed by tetraacyldisaccharide 4'-kinase: lpxK (RPL_06115).
Step 7: 2,3,2'3'-Tetrakis(3-hydroxytetradecanoyl)-D-glucosaminyl-1,6-beta-D-glucosamine 1,4'-bisphosphate => 3-Deoxy-D-manno-octulosonyl-lipid IV(A). 2,3,2'3'-Tetrakis(3-hydroxytetradecanoyl)-D-glucosaminyl-1,6-beta-D-glucosamine 1,4'-bisphosphate + CMP-3-deoxy-D-manno-octulosonate <=> 3-Deoxy-D-manno-octulosonyl-lipid IV(A) + CMP (R04658, EC 2.4.99.12). Catalysed by 3-deoxy-D-manno-octulosonic-acid transferase: RPL_00680.
Step 8: 3-Deoxy-D-manno-octulosonyl-lipid IV(A) => KDO2-lipid IVA. 3-Deoxy-D-manno-octulosonyl-lipid IV(A) + CMP-3-deoxy-D-manno-octulosonate <=> KDO2-lipid IVA + CMP (R05074, EC 2.4.99.13). Catalysed by 3-deoxy-D-manno-octulosonic-acid transferase: RPL_00680.
Step 9: KDO2-lipid IVA => Lauroyl-KDO2-lipid IV(A). Dodecanoyl-[acyl-carrier protein] + KDO2-lipid IVA <=> Lauroyl-KDO2-lipid IV(A) + Acyl-carrier protein (R05146, EC 2.3.1.241). Catalysed by Kdo2-lipid IVA lauroyltransferase/acyltransferase: RPL_06110.
Step 10: Lauroyl-KDO2-lipid IV(A) => KDO2-lipid A. Reaction R05075. No gene is listed for this step.

## Further reactions
  Octadecanoyl-[acyl-carrier protein] + H. pylori KDO2-lipid IVA <=> Stearoyl-KDO2-lipid IVA + Acyl-carrier protein (R12193, EC 2.3.1.-). Catalysed by Kdo2-lipid IVA lauroyltransferase/acyltransferase: RPL_06110.
  3-Deoxy-D-manno-octulosonyl-lipid IV(A) + CMP-3-deoxy-D-manno-octulosonate <=> Di[3-deoxy-D-manno-octulosonyl]-lipid IV(A) + CMP (R06285, EC 2.4.99.13). Catalysed by 3-deoxy-D-manno-octulosonic-acid transferase: RPL_00680.
